One subsystem of Lu2019 - Genome scale metabolic model for Saccharomyces cerevisiae - yeastGEM8.5.0 (BioModels BIOMD0000001063), a genome-scale metabolic model of Saccharomyces cerevisiae: 7 reactions and 11 genes.
The model assigns no subsystems; reactions are grouped by the KEGG pathway of their KEGG reaction, so a group may be only a fragment of its pathway.

1. alcohol dehydrogenase (glycerol, NADP), EC 1.1.1.-, 1.1.1.21
   D-glyceraldehyde + H+ + NADPH -> glycerol + NADP(+)  (cytoplasm)
   Genes: YPR1 or GRE3
   Evidence: PMID 12210903

2. glycerol dehydrogenase (NADP-dependent), EC 1.1.1.156
   glycerol + NADP(+) -> glycerone + H+ + NADPH  (cytoplasm)
   Genes: GCY1
   Evidence: PMID 11113971

3. dihydroxyacetone kinase, EC 2.7.1.28, 2.7.1.29
   ATP + glycerone -> ADP + dihydroxyacetone phosphate + H+  (cytoplasm)
   Genes: DAK2 or DAK1

4. glycerol kinase, EC 2.7.1.30
   ATP + glycerol -> ADP + glycerol 3-phosphate + H+  (cytoplasm)
   Genes: GUT1

5. glycerol-3-phosphatase, EC 3.1.3.21
   glycerol 3-phosphate + H2O -> glycerol + phosphate  (cytoplasm)
   Genes: GPP2 or GPP1

6. acyl-CoA:sn-glycerol-3-phosphate 1-O-acyltransferase, EC 2.3.1.51
   Acyl-CoA + 1-acyl-sn-glycerol 3-phosphate <-> CoA + 1,2-diacyl-sn-glycerol 3-phosphate  (endoplasmic reticulum)
   Genes: ICT1 or LOA1
   Note: added after new annotation (PR #142)

7. D-Glyceraldehyde:NAD+ oxidoreductase, EC 1.2.1.3
   D-glyceraldehyde + H2O + NAD <-> 2 H+ + NADH + D-Glycerate  (cytoplasm)
   Genes: HFD1
   Note: added after new annotation (PR #142)

Subsystem: Glycerolipid metabolism